Cardiolipin Biosynthesis CL(a-13:0/i-15:0/i-21:0/a-25:0) (SMP0046496, PW047402)

Organism: Homo sapiens
Category: Disease

Description
Cardiolipin (CL) is an important component of the inner mitochondrial membrane where it constitutes about 20% of the total lipid composition. It is essential for the optimal function of numerous enzymes that are involved in mitochondrial energy metabolism. (Wikipedia) Cardiolipin biosynthesis occurs mainly in the mitochondria, but there also exists an alternative synthesis route for CDP-diacylglycerol that takes place in the endoplasmic reticulum. This second route may supplement this pathway. All membrane-localized enzymes are coloured dark green in the image. First, dihydroxyacetone phosphate (or glycerone phosphate) from glycolysis is used by the cytosolic enzyme glycerol-3-phosphate dehydrogenase [NAD(+)] to synthesize sn-glycerol 3-phosphate. Second, the mitochondrial outer membrane enzyme glycerol-3-phosphate acyltransferase esterifies an acyl-group to the sn-1 position of sn-glycerol 3-phosphate to form 1-acyl-sn-glycerol 3-phosphate (lysophosphatidic acid or LPA). Third, the enzyme 1-acyl-sn-glycerol-3-phosphate acyltransferase converts LPA into phosphatidic acid (PA or 1,2-diacyl-sn-glycerol 3-phosphate) by esterifying an acyl-group to the sn-2 position of the glycerol backbone. PA is then transferred to the inner mitochondrial membrane to continue cardiolipin synthesis. Fourth, magnesium-dependent phosphatidate cytidylyltransferase catalyzes the conversion of PA into CDP-diacylglycerol. Fifth, CDP-diacylglycerol--glycerol-3-phosphate 3-phosphatidyltransferase synthesizes phosphatidylglycerophosphate (PGP). Sixth, phosphatidylglycerophosphatase and protein-tyrosine phosphatase dephosphorylates PGP to form phosphatidylglycerol (PG). Last, cardiolipin synthase catalyzes the synthesis of cardiolipin by transferring a phosphatidyl group from a second CDP-diacylglycerol to PG. It requires a divalent metal cation cofactor. Newly synthesized cardiolipins undergo remodeling, a process carried out by the enzyme tafazzin. A mutated tafazzin gene disrupts this post-synthetic remodeling and causes Barth syndrome (BTHS), an X-linked human disease (PMID: 16973164). BTHS patients seem to lack acyl specificity and consequently, many potential cardiolipin species can exist (PMID: 16226238).

Proteins
Phosphatidate cytidylyltransferase 2 (CDS2, O95674); Cardiolipin synthase (CRLS1, Q9UJA2); CDP-diacylglycerol--glycerol-3-phosphate 3-phosphatidyltransferase, mitochondrial (PGS1, Q32NB8); Glycerol-3-phosphate acyltransferase 1, mitochondrial (GPAM, Q9HCL2); Glycerol-3-phosphate dehydrogenase [NAD(+)], cytoplasmic (GPD1, P21695); Phosphatidylglycerophosphatase and protein-tyrosine phosphatase 1 (PTPMT1, Q8WUK0); 1-acyl-sn-glycerol-3-phosphate acyltransferase epsilon (AGPAT5, Q9NUQ2)

Metabolites
Anteisotridecanoyl-CoA; CDP-DG(a-13:0/i-15:0); CDP-DG(i-21:0/a-25:0); CL(a-13:0/i-15:0/i-21:0/a-25:0); Coenzyme A; Cytidine monophosphate; Cytidine triphosphate; Dihydroxyacetone phosphate; Glycerol 3-phosphate; Hydrogen Ion; Isopentadecanoyl-CoA; LPA(a-13:0/0:0); NAD; NADH; PA(a-13:0/i-15:0); PG(a-13:0/i-15:0); PGP(a-13:0/i-15:0); Phosphate; Pyrophosphate; Water

Reactions
1. NADH + Dihydroxyacetone phosphate + Hydrogen Ion => NAD + Glycerol 3-phosphate; catalysed by Glycerol-3-phosphate dehydrogenase [NAD(+)], cytoplasmic (GPD1)
2. Anteisotridecanoyl-CoA + Glycerol 3-phosphate => Coenzyme A + LPA(a-13:0/0:0); catalysed by Glycerol-3-phosphate acyltransferase 1, mitochondrial (GPAM)
3. Isopentadecanoyl-CoA + LPA(a-13:0/0:0) => Coenzyme A + PA(a-13:0/i-15:0); catalysed by 1-acyl-sn-glycerol-3-phosphate acyltransferase epsilon (AGPAT5)
4. Cytidine triphosphate + PA(a-13:0/i-15:0) => CDP-DG(a-13:0/i-15:0) + Pyrophosphate; catalysed by Phosphatidate cytidylyltransferase 2 (CDS2); EC 2.7.7.41
5. CDP-DG(a-13:0/i-15:0) + Glycerol 3-phosphate => Cytidine monophosphate + PGP(a-13:0/i-15:0); catalysed by CDP-diacylglycerol--glycerol-3-phosphate 3-phosphatidyltransferase, mitochondrial (PGS1); EC 2.7.8.5
6. Water + PGP(a-13:0/i-15:0) => PG(a-13:0/i-15:0) + Phosphate; catalysed by Phosphatidylglycerophosphatase and protein-tyrosine phosphatase 1 (PTPMT1)
7. CDP-DG(i-21:0/a-25:0) + PG(a-13:0/i-15:0) => Cytidine monophosphate + CL(a-13:0/i-15:0/i-21:0/a-25:0); catalysed by Cardiolipin synthase (CRLS1)

Linked pathways
Glycolysis via Dihydroxyacetone phosphate

References
PMID 16678169, PMID 21173190, PMID 22409430, PMID 18238778, PMID 16460752, PMID 24549054, PMID 7772607, PMID 14702039, PMID 17974005